# Cysteine and methionine metabolism - Bacillus subtilis QB928
KEGG pathway bsq00270
Organism: Bacillus subtilis QB928 (Prokaryotes > Bacteria > Bacilli > Bacillus)
The steps and any description are KEGG's general ones. This genome's genes are matched to them by orthology.
Class: Metabolism > Amino acid metabolism

[Methionine salvage pathway (module M00034, complete in this genome)]
1. L-Methionine => S-Adenosyl-L-methionine. Orthophosphate + Diphosphate + S-Adenosyl-L-methionine <=> ATP + L-Methionine + H2O (R00177, EC 2.5.1.6). Catalysed by S-adenosylmethionine synthetase: metK (B657_30550).
2. S-Adenosyl-L-methionine => S-Adenosylmethioninamine. S-Adenosyl-L-methionine + H+ <=> S-Adenosylmethioninamine + CO2 (R00178, EC 4.1.1.50). Catalysed by S-adenosylmethionine decarboxylase: speD (B657_29010).
3. S-Adenosylmethioninamine => 5'-Methylthioadenosine. S-Adenosylmethioninamine + Putrescine <=> 5'-Methylthioadenosine + Spermidine (R01920, EC 2.5.1.16). Catalysed by spermidine synthase: speE (B657_37500).
4. 5'-Methylthioadenosine => 5-Methylthio-D-ribose. 5'-Methylthioadenosine + H2O <=> Adenine + 5-Methylthio-D-ribose (R01401, EC 3.2.2.9). Catalysed by adenosylhomocysteine nucleosidase: mtnN (B657_27270).
5. 5-Methylthio-D-ribose => S-Methyl-5-thio-D-ribose 1-phosphate. ATP + 5-Methylthio-D-ribose <=> ADP + S-Methyl-5-thio-D-ribose 1-phosphate (R04143, EC 2.7.1.100). Catalysed by 5-methylthioribose kinase: mtnK (B657_13560).
- Alternative to steps 4-5: 5'-Methylthioadenosine => S-Methyl-5-thio-D-ribose 1-phosphate. 5'-Methylthioadenosine + Orthophosphate <=> Adenine + S-Methyl-5-thio-D-ribose 1-phosphate (R01402, EC 2.4.2.28). Catalysed by purine-nucleoside/S-methyl-5'-thioadenosine phosphorylase / adenosine deaminase: B657_15370.
6. S-Methyl-5-thio-D-ribose 1-phosphate <=> S-Methyl-5-thio-D-ribulose 1-phosphate (R04420, EC 5.3.1.23). Catalysed by methylthioribose-1-phosphate isomerase: mtnA (B657_13550).
7. S-Methyl-5-thio-D-ribulose 1-phosphate => 2,3-Diketo-5-methylthiopentyl-1-phosphate. S-Methyl-5-thio-D-ribulose 1-phosphate <=> 2,3-Diketo-5-methylthiopentyl-1-phosphate + H2O (R07392, EC 4.2.1.109). Catalysed by methylthioribulose-1-phosphate dehydratase: mtnB (B657_13610).
8. 2,3-Diketo-5-methylthiopentyl-1-phosphate <=> 2-Hydroxy-3-keto-5-methylthiopentenyl-1-phosphate (R07393, EC 5.3.2.5). Catalysed by 2,3-diketo-5-methylthiopentyl-1-phosphate enolase: mtnW (B657_13590).
9. 2-Hydroxy-3-keto-5-methylthiopentenyl-1-phosphate => 1,2-Dihydroxy-5-(methylthio)pent-1-en-3-one. 2-Hydroxy-3-keto-5-methylthiopentenyl-1-phosphate + H2O <=> 1,2-Dihydroxy-5-(methylthio)pent-1-en-3-one + Orthophosphate (R07394, EC 3.1.3.87). Catalysed by 2-hydroxy-3-keto-5-methylthiopentenyl-1-phosphate phosphatase: mtnX (B657_13600).
10. 1,2-Dihydroxy-5-(methylthio)pent-1-en-3-one => 4-Methylthio-2-oxobutanoic acid. 1,2-Dihydroxy-5-(methylthio)pent-1-en-3-one + Oxygen <=> 4-Methylthio-2-oxobutanoic acid + Formate (R07364, EC 1.13.11.54). Catalysed by 1,2-dihydroxy-3-keto-5-methylthiopentene dioxygenase: mtnD (B657_13620).
11. 4-Methylthio-2-oxobutanoic acid <=> L-Methionine. L-Glutamine + 4-Methylthio-2-oxobutanoic acid <=> 2-Oxoglutaramate + L-Methionine (R12507, EC 2.6.1.117). Catalysed by L-glutamine---4-(methylsulfanyl)-2-oxobutanoate aminotransferase: mtnE (B657_13580).

[Methionine biosynthesis, aspartate => homoserine => methionine (module M00017, complete in this genome)]
1. L-Aspartate => 4-Phospho-L-aspartate. ATP + L-Aspartate <=> ADP + 4-Phospho-L-aspartate (R00480, EC 2.7.2.4). Catalysed by aspartate kinase: yclM (B657_03790), dapG (B657_16760), lysC (B657_28470).
2. 4-Phospho-L-aspartate => L-Aspartate 4-semialdehyde. L-Aspartate 4-semialdehyde + Orthophosphate + NADP+ <=> 4-Phospho-L-aspartate + NADPH + H+ (R02291, EC 1.2.1.11). Catalysed by aspartate-semialdehyde dehydrogenase: asd (B657_16750).
3. L-Aspartate 4-semialdehyde <=> L-Homoserine. L-Homoserine + NAD+ <=> L-Aspartate 4-semialdehyde + NADH + H+ (R01773, EC 1.1.1.3). Catalysed by homoserine dehydrogenase: hom (B657_32260). Alternatively: L-Homoserine + NADP+ <=> L-Aspartate 4-semialdehyde + NADPH + H+ (R01775, EC 1.1.1.3). Catalysed by homoserine dehydrogenase: hom.
4. L-Homoserine <=> O-Succinyl-L-homoserine. Succinyl-CoA + L-Homoserine <=> CoA + O-Succinyl-L-homoserine (R01777, EC 2.3.1.46). Catalysed by homoserine O-succinyltransferase/O-acetyltransferase: metA (B657_21910).
5. O-Succinyl-L-homoserine => L-Cystathionine. O-Succinyl-L-homoserine + L-Cysteine <=> L-Cystathionine + Succinate (R03260, EC 2.5.1.48). Catalysed by cystathionine gamma-synthase: metI (B657_11870).
6. From the product of step 3: L-Homoserine => O-Phospho-L-homoserine. ATP + L-Homoserine <=> ADP + O-Phospho-L-homoserine (R01771, EC 2.7.1.39). Catalysed by homoserine kinase: thrB (B657_32240).
7. O-Phospho-L-homoserine => L-Cystathionine. Reaction R13363. No gene is listed for this step.
8. L-Cystathionine => L-Homocysteine. L-Cystathionine + H2O <=> L-Homocysteine + Ammonia + Pyruvate (R01286, EC 4.4.1.13). Catalysed by cysteine-S-conjugate beta-lyase: metC (B657_11880); cysteine-S-conjugate beta-lyase: patB (B657_31440).
9. L-Homocysteine => L-Methionine. 5-Methyltetrahydrofolate + L-Homocysteine <=> Tetrahydrofolate + L-Methionine (R00946, EC 2.1.1.13). Catalysed by methionine synthase / methylenetetrahydrofolate reductase (NADH): samT (B657_11010). Alternatively: 5-Methyltetrahydropteroyltri-L-glutamate + L-Homocysteine <=> Tetrahydropteroyltri-L-glutamate + L-Methionine (R04405, EC 2.1.1.14). Catalysed by 5-methyltetrahydropteroyltriglutamate--homocysteine methyltransferase: metE (B657_13180).

[Cysteine biosynthesis, methionine => cysteine (module M00609, complete in this genome)]
1. L-Methionine => S-Adenosyl-L-methionine. Reaction R00177 (metK), as in step 1 of module M00034.
2. S-Adenosyl-L-methionine <=> S-Adenosyl-L-homocysteine (R10404, EC 2.1.1.-). Catalysed by putative AdoMet-dependent methyltransferase: yrrT (B657_27280).
3. S-Adenosyl-L-homocysteine => S-Ribosyl-L-homocysteine. S-Adenosyl-L-homocysteine + H2O <=> S-Ribosyl-L-homocysteine + Adenine (R00194, EC 3.2.2.9). Catalysed by adenosylhomocysteine nucleosidase: mtnN.
4. S-Ribosyl-L-homocysteine => L-Homocysteine. S-Ribosyl-L-homocysteine <=> (S)-4,5-Dihydroxypentane-2,3-dione + L-Homocysteine (R01291, EC 4.4.1.21). Catalysed by S-ribosylhomocysteine lyase: luxS (B657_30670).
5. L-Homocysteine => L-Cystathionine. O-Acetyl-L-serine + L-Homocysteine <=> L-Cystathionine + Acetate (R10305, EC 2.5.1.134). Catalysed by cystathionine beta-synthase (O-acetyl-L-serine): mccA (B657_27260).
6. L-Cystathionine <=> L-Cysteine. L-Cystathionine + H2O <=> L-Cysteine + Ammonia + 2-Oxobutanoate (R01001, EC 4.4.1.1). Catalysed by cystathionine gamma-lyase / homocysteine desulfhydrase: mccB (B657_27250).

[Cysteine biosynthesis, serine => cysteine (module M00021, complete in this genome)]
1. L-Serine <=> O-Acetyl-L-serine. L-Serine + Acetyl-CoA <=> O-Acetyl-L-serine + CoA (R00586, EC 2.3.1.30). Catalysed by serine O-acetyltransferase: cysE (B657_00930).
2. O-Acetyl-L-serine + Hydrogen sulfide => L-Cysteine. O-Acetyl-L-serine + Hydrogen sulfide <=> L-Cysteine + Acetate (R00897, EC 2.5.1.47). Catalysed by cysteine synthase: cysK (B657_00730), ytkP (B657_29970).

[Further reactions]
- S-Adenosyl-L-methionine => S-Adenosyl-L-homocysteine. S-Adenosyl-L-methionine + DNA cytosine <=> S-Adenosyl-L-homocysteine + 5-Methylcytosine in DNA (R04858, EC 2.1.1.37). Catalysed by DNA (cytosine-5)-methyltransferase 1: ydiO (B657_06060), ydiP (B657_06070), mtbP (B657_20250).
- 4-Methylthio-2-oxobutanoic acid => L-Methionine. L-Methionine + H2O + Oxygen <=> 4-Methylthio-2-oxobutanoic acid + Ammonia + Hydrogen peroxide (R00648, EC 1.4.3.2). Catalysed by L-amino-acid oxidase: yobN (B657_19020).
- 1,2-Dihydroxy-5-(methylthio)pent-1-en-3-one => 3-(Methylthio)propanoate. 1,2-Dihydroxy-5-(methylthio)pent-1-en-3-one + Oxygen <=> 3-(Methylthio)propanoate + Formate + CO (R07363, EC 1.13.11.53). Catalysed by 1,2-dihydroxy-3-keto-5-methylthiopentene dioxygenase: mtnD.
- L-Homocysteine => L-Methionine. S-Methyl-L-methionine + L-Homocysteine <=> 2 L-Methionine (R11063, EC 2.1.1.10). Catalysed by homocysteine S-methyltransferase: ybgG (B657_02410).
- L-Homoserine => O-Acetyl-L-homoserine. Acetyl-CoA + L-Homoserine <=> CoA + O-Acetyl-L-homoserine (R01776, EC 2.3.1.31). Catalysed by homoserine O-succinyltransferase/O-acetyltransferase: metA.
- O-Acetyl-L-homoserine => L-Homocysteine. O-Acetyl-L-homoserine + Thiosulfate + Thioredoxin + H+ <=> L-Homocysteine + Sulfite + Thioredoxin disulfide + Acetate (R02026). Catalysed by cystathionine gamma-synthase: metI.
- O-Acetyl-L-homoserine => L-Cystathionine. O-Acetyl-L-homoserine + L-Cysteine <=> L-Cystathionine + Acetate (R03217, EC 2.5.1.48). Catalysed by cystathionine gamma-synthase: metI.
- O-Succinyl-L-homoserine => 2-Oxobutanoate. O-Succinyl-L-homoserine + H2O <=> 2-Oxobutanoate + Succinate + Ammonia (R00999, EC 2.5.1.48). Catalysed by cystathionine gamma-synthase: metI.
- 2-Oxobutanoate <=> (S)-2-Aminobutanoate. (S)-2-Aminobutanoate + 2-Oxoglutarate <=> 2-Oxobutanoate + L-Glutamate (R10991, EC 2.6.1.42). Catalysed by branched-chain amino acid aminotransferase: ilvE (B657_02390), ilvK (B657_38550).
- O-Succinyl-L-homoserine => L-Homocysteine. O-Succinyl-L-homoserine + Hydrogen sulfide <=> L-Homocysteine + Succinate (R01288, EC 2.5.1.48). Catalysed by cystathionine gamma-synthase: metI.
- L-Cysteine <=> Pyruvate. L-Cysteine + H2O <=> Hydrogen sulfide + Pyruvate + Ammonia (R00782, EC 4.4.1.1, 4.4.1.13). Catalysed by cysteine-S-conjugate beta-lyase: metC; cysteine-S-conjugate beta-lyase: patB; cystathionine gamma-lyase / homocysteine desulfhydrase: mccB.
- L-Cysteine => 3-Sulfino-L-alanine. L-Cysteine + Oxygen <=> 3-Sulfino-L-alanine (R00893, EC 1.13.11.20). Catalysed by cysteine dioxygenase: cdoA (B657_31140).
- 3-Sulfino-L-alanine => 3-Sulfinylpyruvate. 3-Sulfino-L-alanine + 2-Oxoglutarate <=> 3-Sulfinylpyruvate + L-Glutamate (R02619, EC 2.6.1.1). Catalysed by aspartate aminotransferase: aspB (B657_22370); aspartate aminotransferase: yhdR (B657_09570).
- Mercaptopyruvate => 3-Mercaptolactate. 3-Mercaptolactate + NAD+ <=> Mercaptopyruvate + NADH + H+ (R03104, EC 1.1.1.27). Catalysed by L-lactate dehydrogenase: ldh (B657_03050).
- L-Cysteine <=> Mercaptopyruvate. L-Cysteine + 2-Oxoglutarate <=> Mercaptopyruvate + Glutamate (R00896, EC 2.6.1.1). Catalysed by aspartate aminotransferase: aspB; aspartate aminotransferase: yhdR.
- L-Cysteate <=> 3-Sulfopyruvate. L-Cysteate + 2-Oxoglutarate <=> 3-Sulfopyruvate + L-Glutamate (R02433, EC 2.6.1.1). Catalysed by aspartate aminotransferase: aspB; aspartate aminotransferase: yhdR.
- L-Cysteine <=> D-Cysteine (R00903, EC 5.1.1.10). Catalysed by amino-acid racemase: racX (B657_34430).
- L-Cystine => Thiocysteine. L-Cystine + H2O <=> Pyruvate + Ammonia + Thiocysteine (R02408, EC 4.4.1.1, 4.4.1.13). Catalysed by cysteine-S-conjugate beta-lyase: metC; cysteine-S-conjugate beta-lyase: patB; cystathionine gamma-lyase / homocysteine desulfhydrase: mccB.
- L-Serine => Dehydroalanine. L-Serine <=> Dehydroalanine + H2O (R00590, EC 4.3.1.17). Catalysed by L-serine dehydratase: sdaAB (B657_15850), sdaAA (B657_15860).
- O-Phospho-L-serine <=> 3-Phosphonooxypyruvate. O-Phospho-L-serine + 2-Oxoglutarate <=> 3-Phosphonooxypyruvate + L-Glutamate (R04173, EC 2.6.1.52). Catalysed by phosphoserine aminotransferase: serC (B657_10020).
- 3-Phosphonooxypyruvate <=> 3-Phospho-D-glycerate. 3-Phospho-D-glycerate + NAD+ <=> 3-Phosphonooxypyruvate + NADH + H+ (R01513, EC 1.1.1.95). Catalysed by D-3-phosphoglycerate dehydrogenase / 2-oxoglutarate reductase: yoaD (B657_18560), serA (B657_23070).
- O-Phospho-L-serine => L-Cysteine. O-Phospho-L-serine + Hydrogen sulfide <=> L-Cysteine + Orthophosphate (R07274, EC 2.5.1.47). Catalysed by cysteine synthase: cysK, ytkP.
- L-Methionine S-oxide => L-Methionine. L-Methionine + Thioredoxin disulfide + H2O <=> L-Methionine S-oxide + Thioredoxin (R02025, EC 1.8.4.14). Catalysed by L-methionine (R)-S-oxide reductase: B657_29640.
- (2R)-3-Sulfolactate <=> 3-Sulfopyruvate. (2R)-3-Sulfolactate + NAD+ <=> 3-Sulfopyruvate + NADH + H+ (R07136, EC 1.1.1.37). Catalysed by malate dehydrogenase: mdh (B657_29120).

[Modules complete in this genome]
- Cysteine biosynthesis, serine => cysteine (M00021)
- Methionine salvage pathway (M00034)
- Methionine biosynthesis, aspartate => homoserine => methionine (M00017)
- Cysteine biosynthesis, methionine => cysteine (M00609)
